MetaCyc:gluconeogenesis I in Arabidopsis thaliana
Subsystem of Model Exported from COBRA Toolbox (emilpaulitz/PCM), a genome-scale metabolic model of Arabidopsis thaliana. It holds 32 reactions and 16 genes.

1. ATP:pyruvate,water phosphotransferase, EC 2.7.9.2
   H2O, water + Adenosine 5-triphosphate + Pyruvate + 0.306794 prot_standard → Adenosine 5-monophosphate + Orthophosphate + Phosphoenolpyruvate + 2 H+, proton  (chloroplast)
   Note: Evidence and GPR from Uniprot or BRENDA

2. 2-phospho-D-glycerate hydro-lyase (phosphoenolpyruvate-forming) (reversible), EC 4.2.1.11
   H2O, water + Phosphoenolpyruvate + 0.419675 prot_Q9C9C4 → 2-Phosphoglycerate  (chloroplast)
   Genes: ENO1

3. 2-phospho-D-glycerate hydro-lyase (phosphoenolpyruvate-forming), EC 4.2.1.11
   2-Phosphoglycerate + 0.0621667 prot_Q9C9C4 → H2O, water + Phosphoenolpyruvate  (chloroplast)
   Genes: ENO1

4. D-Fructose-1,6-bisphosphate 1-phosphohydrolase, EC 3.1.3.11
   H2O, water + Fructose 1,6-bisphosphate + 5.018 prot_P25851 → Orthophosphate + 2 H+, proton + D-Fructose 6-phosphate  (chloroplast)
   Genes: HCEF1

5. (S)-malate:NAD+ oxidoreductase (reversible), EC 1.1.1.37
   NADH + Oxaloacetate + H+, proton + 0.00258718 prot_Q9SN86 → Malate + NAD+  (chloroplast)
   Genes: MDH

6. (S)-malate:NAD+ oxidoreductase (decarboxylating), EC 1.1.1.38, 1.1.1.39
   Malate + NAD+ + 0.306794 prot_standard → NADH + Pyruvate + CO2, carbon dioxide  (chloroplast)
   Note: Imported from aragem model, gpr from Uniprot

7. (S)-Malate:NADP+ oxidoreductase(oxaloacetate-decarboxylating), EC 1.1.1.40
   NADP+ + Malate + 0.00423275 prot_Q9CA83 → NADPH + Pyruvate + CO2, carbon dioxide  (chloroplast)
   Genes: NADP-ME4

8. (S)-malate:NAD+ oxidoreductase, EC 1.1.1.37
   Malate + NAD+ + 0.0024909 prot_Q9SN86 → NADH + Oxaloacetate + H+, proton  (chloroplast)
   Genes: MDH

9. D-glyceraldehyde-3-phosphate:NAD+ oxidoreductase (phosphorylating) (reversible), EC 1.2.1.12, 1.2.1.59
   NADH + H+, proton + 3-Phospho-D-glyceroyl phosphate + 0.169348 prot_Q5E924 → Orthophosphate + Glyceraldehyde 3-phosphate + NAD+  (chloroplast)
   Genes: GAPCP-2

10. D-glyceraldehyde-3-phosphate aldose-ketose-isomerase, EC 5.3.1.1
   Glyceraldehyde 3-phosphate + 0.00274697 prot_Q9SKP6 → glycerone phosphate  (chloroplast)
   Genes: TIM

11. D-glyceraldehyde-3-phosphate aldose-ketose-isomerase (reversible), EC 5.3.1.1
   glycerone phosphate + 0.00857665 prot_Q9SKP6 → Glyceraldehyde 3-phosphate  (chloroplast)
   Genes: TIM

12. D-glyceraldehyde-3-phosphate:NAD+ oxidoreductase (phosphorylating), EC 1.2.1.12, 1.2.1.59
   Orthophosphate + Glyceraldehyde 3-phosphate + NAD+ + 0.10381 prot_Q5E924 → NADH + H+, proton + 3-Phospho-D-glyceroyl phosphate  (chloroplast)
   Genes: GAPCP-2

13. D-glyceraldehyde-3-phosphate:NAD+ oxidoreductase (phosphorylating) (reversible), EC 1.2.1.12, 1.2.1.59
   NADH + H+, proton + 3-Phospho-D-glyceroyl phosphate + 0.169291 prot_Q9SAJ6 → Orthophosphate + Glyceraldehyde 3-phosphate + NAD+  (chloroplast)
   Genes: GAPCP-1

14. D-glyceraldehyde-3-phosphate:NAD+ oxidoreductase (phosphorylating), EC 1.2.1.12, 1.2.1.59
   Orthophosphate + Glyceraldehyde 3-phosphate + NAD+ + 0.103775 prot_Q9SAJ6 → NADH + H+, proton + 3-Phospho-D-glyceroyl phosphate  (chloroplast)
   Genes: GAPCP-1

15. D-fructose-1,6-bisphosphate D-glyceraldehyde-3-phosphate-lyase (glycerone-phosphate-forming) (reversible), EC 4.1.2.13
   4 H+, proton + glycerone phosphate + Glyceraldehyde 3-phosphate + 1.46969 prot_Q9ZU52 → Fructose 1,6-bisphosphate  (chloroplast)
   Genes: PDE345

16. D-fructose-1,6-bisphosphate D-glyceraldehyde-3-phosphate-lyase (glycerone-phosphate-forming), EC 4.1.2.13
   Fructose 1,6-bisphosphate + 0.182287 prot_Q9ZU52 → 4 H+, proton + glycerone phosphate + Glyceraldehyde 3-phosphate  (chloroplast)
   Genes: PDE345

17. D-fructose-1,6-bisphosphate D-glyceraldehyde-3-phosphate-lyase (glycerone-phosphate-forming) (reversible), EC 4.1.2.13
   4 H+, proton + glycerone phosphate + Glyceraldehyde 3-phosphate + 1.49066 prot_Q9SJU4 → Fructose 1,6-bisphosphate  (chloroplast)
   Genes: FBA1

18. D-fructose-1,6-bisphosphate D-glyceraldehyde-3-phosphate-lyase (glycerone-phosphate-forming), EC 4.1.2.13
   Fructose 1,6-bisphosphate + 0.184888 prot_Q9SJU4 → 4 H+, proton + glycerone phosphate + Glyceraldehyde 3-phosphate  (chloroplast)
   Genes: FBA1

19. D-fructose-1,6-bisphosphate D-glyceraldehyde-3-phosphate-lyase (glycerone-phosphate-forming) (reversible), EC 4.1.2.13
   4 H+, proton + glycerone phosphate + Glyceraldehyde 3-phosphate + 1.49264 prot_Q944G9 → Fructose 1,6-bisphosphate  (chloroplast)
   Genes: FBA2

20. D-fructose-1,6-bisphosphate D-glyceraldehyde-3-phosphate-lyase (glycerone-phosphate-forming), EC 4.1.2.13
   Fructose 1,6-bisphosphate + 0.185134 prot_Q944G9 → 4 H+, proton + glycerone phosphate + Glyceraldehyde 3-phosphate  (chloroplast)
   Genes: FBA2

21. ATP:3-phospho-D-glycerate 1-phosphotransferase (reversible), EC 2.7.2.3
   Adenosine 5-diphosphate + 3-Phospho-D-glyceroyl phosphate + 0.00526849 prot_P50318 → Adenosine 5-triphosphate + 3-Phosphoglycerate  (chloroplast)
   Genes: AT1G56190

22. ATP:3-phospho-D-glycerate 1-phosphotransferase, EC 2.7.2.3
   Adenosine 5-triphosphate + 3-Phosphoglycerate + 0.163777 prot_P50318 → Adenosine 5-diphosphate + 3-Phospho-D-glyceroyl phosphate  (chloroplast)
   Genes: AT1G56190

23. ATP:3-phospho-D-glycerate 1-phosphotransferase (reversible), EC 2.7.2.3
   Adenosine 5-diphosphate + 3-Phospho-D-glyceroyl phosphate + 0.00444487 prot_Q9SAJ4 → Adenosine 5-triphosphate + 3-Phosphoglycerate  (chloroplast)
   Genes: PGK

24. ATP:3-phospho-D-glycerate 1-phosphotransferase, EC 2.7.2.3
   Adenosine 5-triphosphate + 3-Phosphoglycerate + 0.138174 prot_Q9SAJ4 → Adenosine 5-diphosphate + 3-Phospho-D-glyceroyl phosphate  (chloroplast)
   Genes: PGK

25. ATP:3-phospho-D-glycerate 1-phosphotransferase (reversible), EC 2.7.2.3
   Adenosine 5-diphosphate + 3-Phospho-D-glyceroyl phosphate + 0.00528675 prot_Q9LD57 → Adenosine 5-triphosphate + 3-Phosphoglycerate  (chloroplast)
   Genes: PGK1

26. ATP:3-phospho-D-glycerate 1-phosphotransferase, EC 2.7.2.3
   Adenosine 5-triphosphate + 3-Phosphoglycerate + 0.164345 prot_Q9LD57 → Adenosine 5-diphosphate + 3-Phospho-D-glyceroyl phosphate  (chloroplast)
   Genes: PGK1

27. D-phosphoglycerate 2,3-phosphomutase (reversible), EC 5.4.2.11, 5.4.2.12
   3-Phosphoglycerate + 0.0195466 prot_Q9LM13 → 2-Phosphoglycerate  (chloroplast)
   Genes: AT1G22170

28. D-phosphoglycerate 2,3-phosphomutase, EC 5.4.2.11, 5.4.2.12
   2-Phosphoglycerate + 0.00323741 prot_Q9LM13 → 3-Phosphoglycerate  (chloroplast)
   Genes: AT1G22170

29. D-phosphoglycerate 2,3-phosphomutase (reversible), EC 5.4.2.11, 5.4.2.12
   3-Phosphoglycerate + 0.0195052 prot_F4I8M8 → 2-Phosphoglycerate  (chloroplast)
   Genes: PGM

30. D-phosphoglycerate 2,3-phosphomutase, EC 5.4.2.11, 5.4.2.12
   2-Phosphoglycerate + 0.00323056 prot_F4I8M8 → 3-Phosphoglycerate  (chloroplast)
   Genes: PGM

31. alpha-D-Glucose 6-phosphate ketol-isomerase (reversible), EC 5.3.1.9
   D-Fructose 6-phosphate + 0.028653 prot_Q8H103 → alpha-D-Glucose 6-phosphate  (chloroplast)
   Genes: PGI1

32. alpha-D-Glucose 6-phosphate ketol-isomerase, EC 5.3.1.9
   alpha-D-Glucose 6-phosphate + 0.00559293 prot_Q8H103 → D-Fructose 6-phosphate  (chloroplast)
   Genes: PGI1

Genes: NADP-ME4, MDH, ENO1, HCEF1, TIM, GAPCP-2, GAPCP-1, PDE345, FBA1, FBA2, AT1G56190, PGK, PGK1, AT1G22170, PGM, PGI1